One subsystem of Parvimonas sp oral taxon 110 str F0139 (ModelSEED/AGORA2_models), a genome-scale metabolic model of Parvimonas sp. oral taxon 110: 12 reactions and 2 genes.
The model file names no subsystems; reactions are grouped by the subsystem or pathway that their identifiers have in BiGG, VMH, KEGG or MetaCyc, so a group may be only a fragment of its pathway.

1. Orotidine-5-phosphate pyrophosphate phosphoribosyltransferase, EC 2.4.2.10
   Orotate + 5-Phospho-alpha-D-ribose 1-diphosphate => Orotidine 5-phosphate + Diphosphate  (cytoplasm)
   Genes: HMPREF9126_RS06385

2. cytidine kinase (dCTP:Cytidine), EC 2.7.1.48
   Cytidine + dCTP => CMP + dCDP + H+  (cytoplasm)
   Genes: HMPREF9126_RS05060

3. cytidine kinase (dUTP:Cytidine), EC 2.7.1.48
   Cytidine + dUTP => CMP + dUDP + H+  (cytoplasm)
   Genes: HMPREF9126_RS05060

4. cytidine kinase (dATP:Cytidine), EC 2.7.1.48
   Cytidine + dATP => CMP + dADP + H+  (cytoplasm)
   Genes: HMPREF9126_RS05060

5. cytidine kinase (dGTP:Cytidine), EC 2.7.1.48
   Cytidine + dGTP => CMP + dGDP + H+  (cytoplasm)
   Genes: HMPREF9126_RS05060

6. cytidine kinase (dTTP:Cytidine), EC 2.7.1.48
   Cytidine + dTTP => CMP + dTDP + H+  (cytoplasm)
   Genes: HMPREF9126_RS05060

7. uridine kinase (UTP:Uridine), EC 2.7.1.48
   Uridine + UTP => H+ + UDP + UMP  (cytoplasm)
   Genes: HMPREF9126_RS05060

8. uridine kinase (dCTP:Uridine), EC 2.7.1.48
   dCTP + Uridine => dCDP + H+ + UMP  (cytoplasm)
   Genes: HMPREF9126_RS05060

9. uridine kinase (dUTP:Uridine), EC 2.7.1.48
   dUTP + Uridine => dUDP + H+ + UMP  (cytoplasm)
   Genes: HMPREF9126_RS05060

10. uridine kinase (dATP:Uridine), EC 2.7.1.48
   dATP + Uridine => dADP + H+ + UMP  (cytoplasm)
   Genes: HMPREF9126_RS05060

11. uridine kinase (dGTP:Uridine), EC 2.7.1.48
   dGTP + Uridine => dGDP + H+ + UMP  (cytoplasm)
   Genes: HMPREF9126_RS05060

12. uridine kinase (dTTP:Uridine), EC 2.7.1.48
   dTTP + Uridine => dTDP + H+ + UMP  (cytoplasm)
   Genes: HMPREF9126_RS05060

Subsystem: Pyrimidine synthesis